Transport in Homo sapiens
Subsystem of MDA_MB_231_ATCC_Zielinski_2017_core (PhysiCelldFBA/dfba_sbml_models), a genome-scale metabolic model of Homo sapiens. It holds 7 reactions and 16 genes.
The model file names no subsystems; reactions are grouped by the subsystem or pathway that their identifiers have in BiGG, VMH, KEGG or MetaCyc, so a group may be only a fragment of its pathway.

1. glucose transport (uniport)
   D-Glucose [extracellular space] <-> D-Glucose [cytosol]
   Genes: SLC2A7 or SLC2A8 or SLC2A9 or SLC2A9 or SLC2A10 or SLC2A11 or SLC2A12 or SLC2A2 or SLC2A1 or SLC2A3 or SLC2A4 or SLC2A6 or SLC2A14

2. ornithine transport via diffusion (extracellular to cytosol)
   Ornithine [extracellular space] <-> Ornithine [cytosol]
   Genes: SLC7A1 or SLC7A2 or SLC7A3

3. r0838
   Ammonium [cytosol] <-> Ammonium [mitochondrion]
   Genes: HIBCH

4. MAL Lte
   L-Malate [extracellular space] <-> L-Malate [cytosol]

5. 2AOBUTtm
   L-2-Amino-3-oxobutanoate [cytosol] <-> L-2-Amino-3-oxobutanoate [mitochondrion]

6. Kt
   potassium [cytosol] -> potassium [extracellular space]

7. R1coa_hs_ter
   R group 1 Coenzyme A homo sapiens [cytosol] <-> R group 1 Coenzyme A homo sapiens [endoplasmic reticulum]

Genes: SLC2A7, SLC2A8, SLC2A9, SLC2A10, SLC2A11, SLC2A12, SLC2A2, SLC2A1, SLC2A3, SLC2A4, SLC2A6, SLC2A14, SLC7A1, SLC7A2, SLC7A3, HIBCH